Oxidative Phosphorylation in an organism or community that the file does not name
Subsystem of SRR9205716.asm1 (Gibbons-Lab/2021_microbiome_course_data), a genome-scale metabolic model of an organism or community that the file does not name. It holds 27 reactions and 38 genes.
The model file names no subsystems; reactions are grouped by the subsystem or pathway that their identifiers have in BiGG, VMH, KEGG or MetaCyc, so a group may be only a fragment of its pathway.

- ADP [cytosol] + 4 H+ [periplasm] + Phosphate [cytosol] <=> ATP [cytosol] + H2O [cytosol] + 3 H+ [cytosol]. ATP synthase (four protons for one ATP) (periplasm) (EC 3.6.3.14), encoded by (k141_94_44 and k141_94_45) or (k141_94_45 and k141_94_52) or (k141_94_45 and k141_94_49 and k141_94_52) or (k141_94_45 and k141_94_47 and k141_94_49 and k141_94_52). MetaNetX MNXR96136.
- ATP [cytosol] + Calcium [extracellular space] + H2O [cytosol] => ADP [cytosol] + Calcium [cytosol] + H+ [cytosol] + Phosphate [cytosol]. Calcium transport via ABC system (EC 3.6.3.8), encoded by k141_13_401. Rhea 18105, 18106; MetaNetX MNXR96434.
- 2 H+ [cytosol] + 0.5 O2 [cytosol] + Ubiquinol-8 [cytosol] => H2O [cytosol] + 2 H+ [extracellular space] + Ubiquinone-8 [cytosol]. Cytochrome oxidase bd (ubiquinol-8: 2 protons), encoded by k141_102_35. MetaNetX MNXR97031.
- 2 H+ [cytosol] + 0.5 O2 [cytosol] + Ubiquinol-8 [cytosol] => H2O [cytosol] + 2 H+ [periplasm] + Ubiquinone-8 [cytosol]. Cytochrome oxidase bd (ubiquinol-8: 2 protons) (periplasm), encoded by k141_102_35. MetaNetX MNXR97031.
- Glycerol 3-phosphate + Ubiquinone-8 => Dihydroxyacetone phosphate + Ubiquinol-8 in the cytosol. Glycerol-3-phosphate dehydrogenase (ubiquinone-8), encoded by k141_99_133. Rhea 28751, 28752; MetaNetX MNXR99880.
- Hydrogen [cytosol] + 2 H+ [cytosol] + Ubiquinone-8 [cytosol] => 2 H+ [periplasm] + Ubiquinol-8 [cytosol]. Hydrogenase (ubiquinone-8: 2 protons) (periplasm), encoded by k141_97_83. Rhea 29059, 29060; MetaNetX MNXR100753.
- L-Lactate + Ubiquinone-8 => Pyruvate + Ubiquinol-8 in the cytosol. L-Lactate dehydrogenase (ubiquinone) (EC 1.1.2.3), encoded by k141_31_25. MetaNetX MNXR101273.
- H2O + Pyruvate + Ubiquinone-8 => Acetate + CO2 + Ubiquinol-8 in the cytosol. Pyruvate oxidase, encoded by k141_108_13. Rhea 29167, 29168; MetaNetX MNXR103067.
- 4 H+ [cytosol] + NADH [cytosol] + Ubiquinone-8 [cytosol] => 3 H+ [periplasm] + NAD+ [cytosol] + Ubiquinol-8 [cytosol]. NADH dehydrogenase (ubiquinone-8 & 3 protons) (periplasm) (EC 1.6.5.3), encoded by (k141_86_35 and k141_97_82 and k141_97_83 and k141_97_84 and k141_97_85 and k141_97_87 and k141_97_89) or (k141_86_35 and k141_97_82 and k141_97_83 and k141_97_84 and k141_97_85 and k141_97_87 and k141_97_89 and k141_97_91) or (k141_86_33 and k141_86_35 and k141_97_82 and k141_97_83 and k141_97_84 and k141_97_87 and k141_97_88 and k141_97_89 and k141_97_91). MetaNetX MNXR101864.
- H+ + NADH + Ubiquinone-8 => NAD+ + Ubiquinol-8 in the cytosol. NADH dehydrogenase (ubiquinone-8 ), encoded by k141_22_52 or k141_97_91 or (k141_86_33 and k141_86_35 and k141_97_83 and k141_97_84 and k141_97_85 and k141_97_87 and k141_97_89 and k141_97_90). Rhea 29107, 29108; MetaNetX MNXR101872.
- NAD+ + NADPH => NADH + NADP+ in the cytosol. NAD transhydrogenase (EC 1.6.1.1, 1.6.1.2, 1.6.1.3), encoded by k141_22_57 or k141_30_14 or k141_31_14. Rhea 11692, 11693; KEGG R00112; MetaNetX MNXR101898.
- 5 H+ + 3 NADH + Nitrite => 2 H2O + 3 NAD+ + Ammonium in the cytosol. Nitrite Reductase (NADH) (EC 1.7.1.15, 1.7.1.4), encoded by k141_13_440. Rhea 24628, 24629; KEGG R00787; MetaNetX MNXR102062.
- ATP + Phosphate => ADP + Diphosphate in the cytosol. Polyphosphate kinase, encoded by k141_126_164 or k141_37_5 or k141_79_97.
- ATP + Diphosphate => ADP + Inorganic triphosphate in the cytosol. Polyphosphate kinase, encoded by k141_126_164 or k141_37_5 or k141_79_97.
- FADH2 + Ubiquinone-8 => FAD + Ubiquinol-8 in the cytosol. Succinate dehyrdogenase, encoded by k141_108_25. MetaNetX MNXR104630.
- Ubiquinone-8 + Succinate => Fumarate + Ubiquinol-8 in the cytosol. Succinate dehydrogenase (irreversible), encoded by k141_35_99 or (k141_13_291 and k141_35_99). Rhea 29187, 29188; MetaNetX MNXR99641.
- 2 H+ [periplasm] + NADH [cytosol] + NADP+ [cytosol] => 2 H+ [cytosol] + NAD+ [cytosol] + NADPH [cytosol]. NAD(P) transhydrogenase (periplasm) (EC 1.6.1.1), encoded by k141_30_14. MetaNetX MNXR104805.
- H+ + NADPH + Oxidized thioredoxin => NADP+ + Reduced thioredoxin in the cytosol. Thioredoxin reductase (NADPH) (EC 1.6.4.5, 1.8.1.9), encoded by k141_105_56 or k141_13_123 or k141_34_47 or k141_79_10 or k141_88_120 or (k141_105_56 and k141_34_47) or (k141_105_56 and k141_88_120). KEGG R02016; MetaNetX MNXR104766.
- 2 H+ [cytosol] + Menaquinol 8 [cytosol] + 0.5 O2 [cytosol] => H2O [cytosol] + 2 H+ [periplasm] + Menaquinone 8 [cytosol]. Cytochrome oxidase bd (menaquinol-8: 2 protons) (periplasm), encoded by k141_102_35 or (k141_102_35 and k141_129_83). MetaNetX MNXR97032.
- Glycerol 3-phosphate + Menaquinone 8 => Dihydroxyacetone phosphate + Menaquinol 8 in the cytosol. Glycerol-3-phosphate dehydrogenase (menaquinone-8), encoded by k141_99_133. Rhea 29223, 29224; MetaNetX MNXR99881.
- Menaquinol 8 + 2 O2 => 2 H+ + Menaquinone 8 + 2 Superoxide anion in the cytosol. Quinol monooxygenase (menaquinol 8), no gene assigned. Rhea 29183, 29184; MetaNetX MNXR103393.
- L-Lactate + Menaquinone 8 => Menaquinol 8 + Pyruvate in the cytosol. L-Lactate dehydrogenase (menaquinone) (EC 1.1.2.3), encoded by k141_31_25. MetaNetX MNXR101275.
- H+ + Menaquinone 8 + NADH => Menaquinol 8 + NAD+ in the cytosol. NADH dehydrogenase (menaquinone-8 & 0 protons), encoded by k141_22_52 or (k141_86_35 and k141_97_83 and k141_97_84 and k141_97_85 and k141_97_87 and k141_97_89) or (k141_86_33 and k141_86_35 and k141_97_83 and k141_97_84 and k141_97_85 and k141_97_87 and k141_97_89 and k141_97_90). Rhea 29243, 29244; MetaNetX MNXR101863.
- 4 H+ [cytosol] + Menaquinone 8 [cytosol] + NADH [cytosol] => 3 H+ [periplasm] + Menaquinol 8 [cytosol] + NAD+ [cytosol]. NADH dehydrogenase (menaquinone-8 & 3 protons) (periplasm) (EC 1.6.5.3), encoded by (k141_86_35 and k141_97_82 and k141_97_83 and k141_97_84 and k141_97_85 and k141_97_87 and k141_97_89) or (k141_86_35 and k141_97_82 and k141_97_83 and k141_97_84 and k141_97_85 and k141_97_87 and k141_97_89 and k141_97_91). MetaNetX MNXR101865.
- 2-Demethylmenaquinone 8 [cytosol] + 4 H+ [cytosol] + NADH [cytosol] => 2-Demethylmenaquinol 8 [cytosol] + 3 H+ [periplasm] + NAD+ [cytosol]. NADH dehydrogenase (demethylmenaquinone-8 & 3 protons) (periplasm) (EC 1.6.5.3), encoded by (k141_86_35 and k141_97_82 and k141_97_83 and k141_97_84 and k141_97_85 and k141_97_87 and k141_97_89) or (k141_86_35 and k141_97_82 and k141_97_83 and k141_97_84 and k141_97_85 and k141_97_87 and k141_97_89 and k141_97_91). MetaNetX MNXR101866.
- 2-Demethylmenaquinol 8 [cytosol] + Tetrathionate [periplasm] => 2-Demethylmenaquinone 8 [cytosol] + 2 H+ [periplasm] + 2 Thiosulfate [periplasm]. Tetrathionate Dehydrogenase Demethylmenaquinol 8 periplasm, no gene assigned. MetaNetX MNXR104780.
- 2-Demethylmenaquinone 8 + H+ + NADH => 2-Demethylmenaquinol 8 + NAD+ in the cytosol. NADH dehydrogenase (demethylmenaquinone-8 & 0 protons), encoded by k141_22_52 or (k141_86_35 and k141_97_83 and k141_97_84 and k141_97_85 and k141_97_87 and k141_97_89) or (k141_86_33 and k141_86_35 and k141_97_83 and k141_97_84 and k141_97_85 and k141_97_87 and k141_97_89 and k141_97_90). Rhea 30507, 30508; MetaNetX MNXR101876.

Genes: k141_94_44, k141_94_45, k141_94_52, k141_94_49, k141_94_47, k141_13_401, k141_102_35, k141_129_83, k141_99_133, k141_97_83, k141_31_25, k141_22_52, k141_86_35, k141_97_84, k141_97_85, k141_97_87, k141_97_89, k141_86_33, k141_97_90, k141_97_82, k141_97_91, k141_97_88, k141_22_57, k141_30_14, k141_31_14, k141_13_440, k141_108_13, k141_126_164, k141_37_5, k141_79_97, k141_108_25, k141_35_99, k141_13_291, k141_105_56, k141_13_123, k141_34_47, k141_79_10, k141_88_120